One subsystem of AGORA2 Escherichia coli FDA505, a genome-scale metabolic model of Escherichia coli FDA505, version 2.01: 4 reactions and 9 genes.

reaction | equation | compartment | EC | gene rule | PMID
Retinol Dehydrogenase (All-Trans) | NAD+ + All-trans-Retinol <=> H+ + NADH + All-trans-Retinal | cytosol | 1.1.1.1, 1.1.1.105 | ECFDA505_RS04245 or ECFDA505_RS22820 or ECFDA505_RS00770 or ECFDA505_RS16740 or ECFDA505_RS04750 | -
Retinol Isomerase (11-Cis) | All-trans-Retinol <=> 11-cis-retinol | cytosol | 5.2.1.7 | WP_001216325.1 | -
Long-Chain-Alcohol O-Fatty-Acyltransferase | Palmitoyl-CoA (n-C16:0CoA) + 11-cis-retinol <=> 11-Cis-Retinyl-Palmitate + CoA | cytosol | 2.3.1.75, 2.3.1.76, 2.3.1.135 | ECFDA505_RS10805 or WP_000582946.1 or WP_000086716.1 | -
Acyl-CoA:retinol O-acyltransferase | Acyl coenzyme A + All-trans-Retinol <=> Retinyl Ester + CoA + H+ | cytosol | - | WP_000086716.1 or WP_000582946.1 or ECFDA505_RS10805 | -

Subsystem: Vitamin A metabolism